Path2Models BMID000000140957: Tryptophan metabolism
Organism: Saccharopolyspora erythraea (strain NRRL 23338)
25 reactions and 70 genes.
The model assigns no subsystems; reactions are grouped by the KEGG pathway of their KEGG reaction, so a group may be only a fragment of its pathway. Arrows are two-way because the pipeline did not curate directions.

- H2O + crotonoyl-CoA(4-) <-> (S)-3-hydroxybutanoyl-CoA(4-) in the intracellular. (S)-3-Hydroxybutanoyl-CoA hydro-lyase (EC 4.2.1.-, 4.2.1.116, 4.2.1.17, 4.2.1.55), encoded by SACE_RS07140 or SACE_RS14960 or SACE_RS19355 or SACE_RS29795 or SACE_RS30570.
- H(+) + NADH(2-) + acetoacetyl-CoA(4-) <-> (S)-3-hydroxybutanoyl-CoA(4-) + NAD(+) in the intracellular. (S)-3-Hydroxybutanoyl-CoA:NAD+ oxidoreductase (EC 1.1.1.157, 1.1.1.211, 1.1.1.35), encoded by SACE_RS24375 or SACE_RS30570 or SACE_RS09315 or SACE_RS19440.
- H2O + indole-3-acetaldehyde + NAD(+) <-> 2 H(+) + NADH(2-) + indole-3-acetate in the intracellular. Indole-3-acetaldehyde:NAD+ oxidoreductase (EC 1.2.1.3), encoded by SACE_RS06565 or exaC or exaC or SACE_RS18810 or SACE_RS28835 or SACE_RS30010 or SACE_RS31580 or SACE_RS31585 or MetaCyc_GD36_200343_MONOMER or MetaCyc_GD36_201332_MONOMER or MetaCyc_GD36_202359_MONOMER or MetaCyc_GD36_202746_MONOMER or MetaCyc_GD36_202875_MONOMER or MetaCyc_GD36_203834_MONOMER or MetaCyc_GD36_205877_MONOMER or MetaCyc_GD36_206114_MONOMER or MetaCyc_GD36_206430_MONOMER or MetaCyc_GD36_206431_MONOMER.
- H2O + indole-3-acetamide <-> NH4(+) + indole-3-acetate in the intracellular. Indole-3-acetamide amidohydrolase (EC 3.5.1.4), encoded by SACE_RS09375 or SACE_RS39785 or SACE_RS39790 or SACE_RS24345 or MetaCyc_GD36_201902_MONOMER or MetaCyc_GD36_203360_MONOMER or MetaCyc_GD36_203727_MONOMER or MetaCyc_GD36_204245_MONOMER or MetaCyc_GD36_204975_MONOMER.
- H2O + 5-hydroxykynurenamine + dioxygen <-> NH4(+) + H2O + hydrogen peroxide + quinoline-4,6-diol in the intracellular. 5-Hydroxykynurenamine:oxygen oxidoreductase(deaminating)(flavin-containing) (EC 1.4.3.4), encoded by SACE_RS19970 or SACE_RS23535.
- H2O + L-tryptophan zwitterion <-> NH4(+) + pyruvate + indole in the intracellular. L-tryptophan indole-lyase (deaminating; pyruvate-forming) (EC 4.1.99.1), encoded by SACE_RS09580 or MetaCyc_GD36_201945_MONOMER.
- dioxygen + 3-Hydroxykynurenamine <-> NH4(+) + hydrogen peroxide + quinoline-4,8-diol in the intracellular. 3-Hydroxykynurenamine:oxygen oxidoreductase(deaminating)(flavin-containing) (EC 1.4.3.4), encoded by SACE_RS19970 or SACE_RS23535.
- H(+) + H2O + serotonin + dioxygen <-> H(+) + (5-hydroxyindol-3-yl)acetaldehyde + NH4(+) + hydrogen peroxide in the intracellular. 5-Hydroxytryptamine:oxygen oxidoreductase(deaminating)(flavin-containing) (EC 1.4.3.21, 1.4.3.22, 1.4.3.4), encoded by SACE_RS19970 or SACE_RS23535 or MetaCyc_GD36_204069_MONOMER or MetaCyc_GD36_204803_MONOMER.
- 2 H(+) + NADH(2-) + (5-hydroxyindol-3-yl)acetate <-> (5-hydroxyindol-3-yl)acetaldehyde + H2O + NAD(+) in the intracellular. 5-Hydroxyindoleacetaldehyde:NAD+ oxidoreductase (EC 1.2.1.3), encoded by SACE_RS06565 or exaC or exaC or SACE_RS18810 or SACE_RS28835 or SACE_RS30010 or SACE_RS31580 or SACE_RS31585 or MetaCyc_GD36_200343_MONOMER or MetaCyc_GD36_201332_MONOMER or MetaCyc_GD36_202359_MONOMER or MetaCyc_GD36_202746_MONOMER or MetaCyc_GD36_202875_MONOMER or MetaCyc_GD36_203834_MONOMER or MetaCyc_GD36_205877_MONOMER or MetaCyc_GD36_206114_MONOMER or MetaCyc_GD36_206430_MONOMER or MetaCyc_GD36_206431_MONOMER.
- H(+) + (5-hydroxyindol-3-yl)acetate + hydrogen peroxide <-> (5-hydroxyindol-3-yl)acetaldehyde + H2O + dioxygen in the intracellular. 5-hydroxyindoleacetaldehyde:oxygen oxidoreductase (EC 1.2.3.1), encoded by SACE_RS06565 or exaC or exaC or SACE_RS18810 or SACE_RS28835 or SACE_RS30010 or SACE_RS31580 or SACE_RS31585.
- 2 H(+) + 2 hydrogen peroxide + 2 superoxide + Cinnavalininate <-> 2 3-hydroxyanthranilate + 4 dioxygen in the intracellular. R02670 (EC 1.11.1.21, 1.11.1.6), encoded by SACE_RS01475 or SACE_RS18720 or katG.
- H2O + 3-hydroxy-L-kynurenine zwitterion <-> H(+) + L-alanine zwitterion + 3-hydroxyanthranilate in the intracellular. 3-Hydroxy-L-kynurenine hydrolase (EC 3.7.1.3), encoded by SACE_RS01365 or kynU or MetaCyc_GD36_200278_MONOMER or MetaCyc_GD36_204011_MONOMER.
- H(+) + cis,cis-2-amino-3-(3-oxoprop-1-enyl)but-2-enedioate <-> 3-hydroxyanthranilate + dioxygen in the intracellular. 3-Hydroxyanthranilate:oxygen 3,4-oxidoreductase (decyclizing) (EC 1.13.11.6), no gene assigned.
- H2O + an oxidized flavoprotein + 6-hydroxymelatonin <-> melatonin + a reduced flavoprotein + dioxygen in the intracellular. substrate,reduced-flaboprotein:oxygen oxidoreductase (RH-hydroxylating or -epoxidizing) (EC 1.14.14.1), encoded by SACE_RS00595 or SACE_RS13610 or SACE_RS20105 or SACE_RS20395 or SACE_RS25635 or MetaCyc_GD36_200123_MONOMER or MetaCyc_GD36_202765_MONOMER or MetaCyc_GD36_204096_MONOMER or MetaCyc_GD36_205236_MONOMER.
- dioxygen + L-tryptophan zwitterion <-> N-formyl-L-kynurenine zwitterion in the intracellular. L-tryptophan:oxygen 2,3-oxidoreductase (decyclizing) (EC 1.13.11.11, 1.13.11.52), encoded by SACE_RS19675.
- H(+) + N-formylanthranilate + L-alanine zwitterion <-> N-formyl-L-kynurenine zwitterion + H2O in the intracellular. Formylkynurenine hydrolase (EC 3.7.1.3), encoded by SACE_RS01365 or kynU.
- H(+) + H2O + dioxygen + tryptaminium <-> H(+) + NH4(+) + hydrogen peroxide + indole-3-acetaldehyde in the intracellular. Tryptamine:oxygen oxidoreductase(deaminating) (EC 1.4.3.21, 1.4.3.22, 1.4.3.4), encoded by SACE_RS19970 or SACE_RS23535 or MetaCyc_GD36_204069_MONOMER or MetaCyc_GD36_204803_MONOMER.
- H(+) + indole-3-acetaldehyde + NADPH <-> tryptophol + NADP(+) in the intracellular. indole-3-ethanol:NADP+ oxidoreductase (EC 1.1.1.-, 1.1.1.191, 1.1.1.2), encoded by MetaCyc_GD36_201832_MONOMER or MetaCyc_GD36_202617_MONOMER.
- H2O + NADP(+) + 3-hydroxy-L-kynurenine zwitterion <-> H(+) + L-kynurenine zwitterion + dioxygen + NADPH in the intracellular. L-Kynurenine,NADPH:oxygen oxidoreductase (3-hydroxylating) (EC 1.14.13.9), no gene assigned.
- H2O + L-kynurenine zwitterion <-> H(+) + anthranilate + L-alanine zwitterion in the intracellular. L-Kynurenine hydrolase (EC 3.7.1.3), encoded by SACE_RS01365 or kynU or MetaCyc_GD36_200278_MONOMER or MetaCyc_GD36_204011_MONOMER.
- CoA + acetoacetyl-CoA(4-) <-> 2 acetyl-CoA(4-) in the intracellular. Acetyl-CoA:acetyl-CoA C-acetyltransferase (EC 2.3.1.16, 2.3.1.9), encoded by SACE_RS04380 or SACE_RS05810 or SACE_RS13285 or SACE_RS19465 or SACE_RS29945 or SACE_RS30575 or SACE_RS35260.
- H(+) + 5-hydroxy-L-kynurenine <-> CO(2) + 5-hydroxykynurenamine in the intracellular. 5-Hydroxykynurenamine decarboxy-lyase (EC 4.1.1.28), encoded by SACE_RS14010.
- CO(2) + crotonoyl-CoA(4-) + a reduced electron-transfer flavoprotein <-> Electron-transferring flavoprotein + glutaryl-CoA(5-) in the intracellular. Glutaryl-CoA:(acceptor) 2,3-oxidoreductase (decarboxylating) (EC 1.3.8.6, 1.3.99.7), encoded by SACE_RS09360 or SACE_RS26120.
- H(+) + 5-hydroxy-L-tryptophan zwitterion <-> CO(2) + serotonin in the intracellular. 5-Hydroxy-L-tryptophan decarboxy-lyase (EC 4.1.1.28), encoded by SACE_RS14010 or MetaCyc_GD36_202848_MONOMER.
- H(+) + L-tryptophan zwitterion <-> CO(2) + tryptaminium in the intracellular. L-Tryptophan decarboxy-lyase (EC 4.1.1.28), encoded by SACE_RS14010 or MetaCyc_GD36_202848_MONOMER.